One subsystem of iNpar (maureencarey/paradigm), a genome-scale metabolic model of an organism or community that the file does not name: 10 reactions.
The model file names no subsystems; reactions are grouped by the subsystem or pathway that their identifiers have in BiGG, VMH, KEGG or MetaCyc, so a group may be only a fragment of its pathway.

1. Fatty acid  CoA ligase  Iso C140
   ATP + CoA + Fatty acid (Iso-C14:0) => AMP + Iso C140 CoA + Diphosphate  (cytoplasm)

2. Fatty acid  CoA ligase  anteiso C150
   ATP + CoA + Fatty acid (Anteiso-C15:0) => AMP + Anteiso C150 CoA + Diphosphate  (cytoplasm)

3. Fatty acid  CoA ligase  Iso C160
   ATP + CoA + Fatty acid (iso-C16:0) => AMP + Iso C160 CoA + Diphosphate  (cytoplasm)

4. Fatty acid  CoA ligase  Iso C170
   ATP + CoA + Fatty acid (Iso-C17:0) => AMP + Iso C170 CoA + Diphosphate  (cytoplasm)

5. Fatty acid  CoA ligase  anteiso C170
   ATP + CoA + Fatty acid (Anteiso-C17:0) => AMP + Anteiso C170 CoA + Diphosphate  (cytoplasm)

6. Phosphatidate cytidylyltransferase
   0.01 1 2 diacyl sn glycerol 3 phosphate + CTP + H+ => 0.01 CDPdiacylglycerol B subtilis + Diphosphate  (cytoplasm)

7. Fatty acid  CoA ligase  anteiso C171
   ATP + CoA + Fatty acid (Anteiso-C17:1) => AMP + Anteiso C171 CoA + Diphosphate  (cytoplasm)

8. Fatty acid  CoA ligase  Iso C161
   ATP + CoA + Fatty acid (Iso-C16:1) => AMP + Iso C161 CoA + Diphosphate  (cytoplasm)

9. Fatty acid  CoA ligase  Iso C150
   ATP + CoA + Fatty acid (Iso-C15:0) => AMP + Iso C150 CoA + Diphosphate  (cytoplasm)

10. Fatty acid  CoA ligase  Iso C171
   ATP + CoA + Fatty acid (Iso-C17:1) => AMP + Iso C171 CoA + Diphosphate  (cytoplasm)

Subsystem: Lipids